One subsystem of AGORA2 Selenomonas noxia ATCC 43541, a genome-scale metabolic model of Selenomonas noxia ATCC 43541, version 2.01: 5 reactions and 6 genes.

reaction | equation | compartment | EC | gene rule | PMID
Coproporphyrinogen Oxidase (O2 Required) | Coproporphyrinogen III + 2 H+ + O2 → 2 CO2 + 2 H2O + Protoporphyrinogen IX | cytosol | 1.3.3.3 | hemW [HMPREF7545_RS06700] | -
glutamate-1-semialdehyde aminotransferase | L-Glutamate 1-semialdehyde ⇌ 5-Amino-4-oxopentanoate | cytosol | 5.4.3.8 | hemL [HMPREF7545_RS02945] or HMPREF7545_RS01175 | -
Porphobilinogen Synthase | 2 5-Amino-4-oxopentanoate → 2 H2O + H+ + Porphobilinogen | cytosol | 4.2.1.24 | hemB [HMPREF7545_RS02940] | -
Hydroxymethylbilane Synthase | H2O + 4 Porphobilinogen → Hydroxymethylbilane + 4 Ammonium | cytosol | 2.5.1.61, 4.3.1.8 | hemC [HMPREF7545_RS02930] | -
Uroporphyrinogen-Iii Synthase | Hydroxymethylbilane → H2O + Uroporphyrinogen III | cytosol | 4.2.1.75 | cobA [HMPREF7545_RS02935] | -

Genes: hemW, hemL, HMPREF7545_RS01175, hemC, hemB, cobA

Subsystem: Heme synthesis